1896986.0 (lanl/friendlyNets): Transport
Organism: Clostridium sp. CAG:245_30_32
61 reactions and 7 genes.
The model file names no subsystems; reactions are grouped by the subsystem or pathway that their identifiers have in BiGG, VMH, KEGG or MetaCyc, so a group may be only a fragment of its pathway.

1. Lead (Pb+2) ABC transporter
   Pb [cytosol] + H2O [cytosol] + ATP [cytosol] -> Pb [extracellular space] + ADP [cytosol] + Phosphate [cytosol] + H+ [cytosol]
   Genes: OKZ88998.1 or OKZ88719.1 or OKZ88697.1

2. Cadmium-translocating P-type ATPase, EC 3.6.3.3, 3.6.3.46, 3.A.3.-.-
   Cd2+ [cytosol] + H2O [cytosol] + ATP [cytosol] -> Cd2+ [extracellular space] + ADP [cytosol] + Phosphate [cytosol] + H+ [cytosol]
   Genes: OKZ88998.1 or OKZ88719.1 or OKZ88697.1

3. Na+/glutamate symport
   L-Glutamate [extracellular space] + Na+ [extracellular space] <-> L-Glutamate [cytosol] + Na+ [cytosol]
   Genes: OKZ86518.1

4. phosphate-transporting ATPase, EC 3.6.3.27, 3.A.1.7.-, 7.3.2.1
   Phosphate [extracellular space] + H2O [cytosol] + ATP [cytosol] -> ADP [cytosol] + 2 Phosphate [cytosol] + H+ [cytosol]
   Genes: OKZ86106.1 or OKZ87609.1 or OKZ86391.1

5. Mercury (Hg+2) ABC transporter (periplasm)
   Hg2+ [cytosol] + H2O [cytosol] + ATP [cytosol] -> Hg2+ [extracellular space] + ADP [cytosol] + Phosphate [cytosol] + H+ [cytosol]
   Genes: OKZ88998.1 or OKZ88719.1 or OKZ88697.1

6. H2Ot5
   H2O [cytosol] -> H2O [extracellular space]

7. Mg2+-importing ATPase, EC 3.6.3.2, 7.2.2.m
   Mg [extracellular space] + H2O [cytosol] + ATP [cytosol] -> Mg [cytosol] + ADP [cytosol] + Phosphate [cytosol] + H+ [cytosol]

8. ATP phosphohydrolase (ferric-ion-transporting), EC 3.6.3.30, 7.2.2.e
   fe3 [extracellular space] + H2O [cytosol] + ATP [cytosol] -> fe3 [cytosol] + ADP [cytosol] + Phosphate [cytosol] + H+ [cytosol]

9. CO2 transporter via diffusion
   CO2 [extracellular space] <-> CO2 [cytosol]

10. 4-Hydroxybenzoate transport via proton symport
   H+ [extracellular space] + 4-Hydroxybenzoate [extracellular space] -> 4-Hydroxybenzoate [cytosol] + H+ [cytosol]

11. AMP transport in/out via proton symport
   AMP [extracellular space] + H+ [extracellular space] -> AMP [cytosol] + H+ [cytosol]

12. CoA transporter
   CoA [extracellular space] -> CoA [cytosol]

13. Transport of putrescine, extracellular
   H+ [extracellular space] + Putrescine [extracellular space] -> H+ [cytosol] + Putrescine [cytosol]

14. calcium transport in/out via proton antiporter, EC 2.A.19.-.-
   Ca2+ [extracellular space] + H+ [cytosol] -> Ca2+ [cytosol] + H+ [extracellular space]

15. GTP transport via diffusion (extracellular to periplasm)
   GTP [extracellular space] -> GTP [cytosol]

16. oligopeptide-transporting ATPase, EC 3.6.3.23, 3.A.1.5.-
   H2O [cytosol] + ATP [cytosol] + Gly-Met [extracellular space] -> ADP [cytosol] + Phosphate [cytosol] + H+ [cytosol] + Gly-Met [cytosol]

17. Transport of 7,8-diaminononanoate, extracellular
   7-8-Diaminononanoate [cytosol] + H+ [cytosol] -> H+ [extracellular space] + 7-8-Diaminononanoate [extracellular space]

18. S-adenosylmethionine permease SAM3
   S-Adenosyl-L-methionine [extracellular space] + H+ [extracellular space] -> S-Adenosyl-L-methionine [cytosol] + H+ [cytosol]

19. UMP transport in via proton symport
   H+ [extracellular space] + UMP [extracellular space] -> H+ [cytosol] + UMP [cytosol]

20. zinc transport via ABC system, EC 3.A.1.15.-, 7.2.2.s
   H2O [cytosol] + ATP [cytosol] + Zn2+ [extracellular space] -> ADP [cytosol] + Phosphate [cytosol] + Zn2+ [cytosol] + H+ [cytosol]

21. Branched chain amino acid:H+ symporter (Isoleucine)
   H+ [extracellular space] + L-Isoleucine [extracellular space] -> H+ [cytosol] + L-Isoleucine [cytosol]

22. dTTP reversible uniport
   TTP [extracellular space] -> TTP [cytosol]

23. spermidine transport via ABC system, EC 3.6.3.31
   H2O [cytosol] + ATP [cytosol] + Spermidine [extracellular space] -> ADP [cytosol] + Phosphate [cytosol] + H+ [cytosol] + Spermidine [cytosol]

24. ARGt2
   L-Arginine [extracellular space] + H+ [extracellular space] -> L-Arginine [cytosol] + H+ [cytosol]

25. riboflavin transport in via proton symport
   H+ [extracellular space] + Riboflavin [extracellular space] -> H+ [cytosol] + Riboflavin [cytosol]

26. Heme transport via ABC system
   H2O [cytosol] + ATP [cytosol] + Heme [extracellular space] -> ADP [cytosol] + Phosphate [cytosol] + Heme [cytosol] + H+ [cytosol]

27. CMP transport in/out via proton symport
   CMP [extracellular space] + H+ [extracellular space] -> CMP [cytosol] + H+ [cytosol]

28. Thiamine transporter
   H+ [extracellular space] + Thiamin [extracellular space] -> Thiamin [cytosol] + H+ [cytosol]

29. L-lysine transport in via proton symport (periplasm)
   L-Lysine [extracellular space] + H+ [extracellular space] -> L-Lysine [cytosol] + H+ [cytosol]

30. chorismate transport in/out via proton symport
   H+ [extracellular space] + Chorismate [extracellular space] -> Chorismate [cytosol] + H+ [cytosol]

31. L-tryptophan transport in via proton symport, EC 2.A.3.1.-
   L-Tryptophan [extracellular space] + H+ [extracellular space] -> L-Tryptophan [cytosol] + H+ [cytosol]

32. NADP transporter
   NADP [extracellular space] -> NADP [cytosol]

33. Glycine betaine transport via proton symport, reversible, EC 2.A.1.6.-
   H+ [extracellular space] + BET [extracellular space] -> H+ [cytosol] + BET [cytosol]

34. manganese transport in via proton symport, EC 2.A.55.-.-
   Mn2+ [extracellular space] + H+ [extracellular space] -> Mn2+ [cytosol] + H+ [cytosol]

35. cobalt (Co+2) transport via diffusion (extracellular to periplasm)
   Co2+ [extracellular space] -> Co2+ [cytosol]

36. oligopeptide-transporting ATPase, EC 3.6.3.23, 3.A.1.5.-
   H2O [cytosol] + ATP [cytosol] + Ala-Leu [extracellular space] -> ADP [cytosol] + Phosphate [cytosol] + H+ [cytosol] + Ala-Leu [cytosol]

37. Transport of 8-amino-7-oxononanoate, extracellular
   H+ [extracellular space] + 8-Amino-7-oxononanoate [extracellular space] -> H+ [cytosol] + 8-Amino-7-oxononanoate [cytosol]

38. Dinucleoside transport (dATP)
   dATP [extracellular space] -> dATP [cytosol]

39. phosphate transport in/out via three Na+ symporter, EC 2.A.58.-.-
   Phosphate [cytosol] + 3 Na+ [cytosol] -> Phosphate [extracellular space] + 3 Na+ [extracellular space]

40. Dipeptide transport via ABC system (gly-pro-L), EC 3.A.1.5.-
   H2O [cytosol] + ATP [cytosol] + gly-pro-L [extracellular space] -> ADP [cytosol] + Phosphate [cytosol] + H+ [cytosol] + gly-pro-L [cytosol]

41. TYRt6, EC 2.A.3.1.-
   H+ [extracellular space] + L-Tyrosine [extracellular space] -> H+ [cytosol] + L-Tyrosine [cytosol]

42. M-diaminopimelic acid ABC transport (periplasm), EC 7.4.2.-
   H2O [cytosol] + ATP [cytosol] + meso-2,6-Diaminopimelate [extracellular space] -> ADP [cytosol] + Phosphate [cytosol] + H+ [cytosol] + meso-2,6-Diaminopimelate [cytosol]

43. potassium transport out via proton antiport, EC 2.A.37.-.-
   H+ [cytosol] + K+ [extracellular space] -> H+ [extracellular space] + K+ [cytosol]

44. L-valine transport in via proton symport
   H+ [extracellular space] + L-Valine [extracellular space] -> H+ [cytosol] + L-Valine [cytosol]

45. folate transport via proton simport
   H+ [extracellular space] + Folate [extracellular space] -> H+ [cytosol] + Folate [cytosol]

46. Dipeptide transport via ABC system (gly-asn), EC 3.A.1.5.-
   H2O [cytosol] + ATP [cytosol] + gly-asn-L [extracellular space] -> ADP [cytosol] + Phosphate [cytosol] + H+ [cytosol] + gly-asn-L [cytosol]

47. oligopeptide-transporting ATPase, EC 3.6.3.23, 3.A.1.5.-
   H2O [cytosol] + ATP [cytosol] + Ala-His [extracellular space] -> ADP [cytosol] + Phosphate [cytosol] + H+ [cytosol] + Ala-His [cytosol]

48. PHEt6, EC 2.A.3.1.-
   L-Phenylalanine [extracellular space] + H+ [extracellular space] -> L-Phenylalanine [cytosol] + H+ [cytosol]

49. 1,2 diacylglycerol transport via flipping (periplasm to cytoplasm, n-C18:0)
   1,2-Diacyl-sn-glycerol dioctadecanoyl [extracellular space] -> 1,2-Diacyl-sn-glycerol dioctadecanoyl [cytosol]

50. ATP phosphohydrolase (disaccharide-importing), EC 3.6.3.18
   H2O [cytosol] + ATP [cytosol] + Sucrose [extracellular space] -> ADP [cytosol] + Phosphate [cytosol] + H+ [cytosol] + Sucrose [cytosol]

51. Reduced glutathione via ABC system (periplasm), EC 7.4.2.i
   H2O [cytosol] + ATP [cytosol] + GSH [extracellular space] -> ADP [cytosol] + Phosphate [cytosol] + GSH [cytosol] + H+ [cytosol]

52. 2-Aminoethylphosphonate transport via ABC system
   H2O [cytosol] + ATP [cytosol] + Ciliatine [extracellular space] -> Ciliatine [cytosol] + ADP [cytosol] + Phosphate [cytosol] + H+ [cytosol]

53. ATP phosphohydrolase (disaccharide-importing), EC 3.6.3.18
   H2O [cytosol] + ATP [cytosol] + Chitobiose [extracellular space] -> ADP [cytosol] + Phosphate [cytosol] + H+ [cytosol] + Chitobiose [cytosol]

54. D-alanyl-D-alanine (DalaDala) transport via ABC system (periplasm), EC 3.6.3.23
   H2O [cytosol] + ATP [cytosol] + Ala-Ala [extracellular space] -> ADP [cytosol] + Phosphate [cytosol] + H+ [cytosol] + Ala-Ala [cytosol]

55. Chloride/proton antiport
   H+ [cytosol] + 2 Cl- [extracellular space] -> H+ [extracellular space] + 2 Cl- [cytosol]

56. magnesium (Mg+2) transport in/out via proton antiport (periplasm)
   2 H+ [cytosol] + Mg [extracellular space] -> 2 H+ [extracellular space] + Mg [cytosol]

57. TRANS-RXNBWI-115525
   H+ [cytosol] + fe3 [extracellular space] -> H+ [extracellular space] + fe3 [cytosol]

58. Copper transport via ABC system
   Cu2+ [extracellular space] + H2O [cytosol] + ATP [cytosol] -> Cu2+ [cytosol] + ADP [cytosol] + Phosphate [cytosol] + H+ [cytosol]
   Genes: OKZ88998.1 or OKZ88719.1 or OKZ88697.1

59. Copper-transporting ATPase, EC 3.6.3.-, 3.6.3.4, 3.A.3.-.-
   H2O [cytosol] + ATP [cytosol] + Cu2+ [cytosol] -> ADP [cytosol] + Phosphate [cytosol] + Cu2+ [extracellular space] + H+ [cytosol]
   Genes: OKZ88998.1 or OKZ88719.1 or OKZ88697.1

60. cytochrome-aa oxidase (2 protons translocated)
   cytochrome-aa-red [cytosol] + 0.5 O2 [cytosol] + 4 H+ [cytosol] -> cytochrome-aa-ox [cytosol] + H2O [cytosol] + 2 H+ [extracellular space]

61. cytochrome-aa reductase (menaquinol: 2 protons)
   Menaquinol 8 [cytosol] + cytochrome-aa-ox [cytosol] -> 2 H+ [extracellular space] + Menaquinone 8 [cytosol] + cytochrome-aa-red [cytosol]